Pathway: Toluene degradation - Achromobacter xylosoxidans NBRC 15126 = ATCC 27061
KEGG pathway axn00623
Organism: Achromobacter xylosoxidans NBRC 15126 = ATCC 27061 (Prokaryotes > Bacteria > Betaproteobacteria > Achromobacter)
The steps and any description are KEGG's general ones. This genome's genes are matched to them by orthology.
Only part of this genome's gene assignments is listed here.
Class: Metabolism > Xenobiotics biodegradation and metabolism

[Reactions]
* 3-Methyl-cis,cis-hexadienedioate => 4-Methylmuconolactone. 4-Methylmuconolactone <=> 3-Methyl-cis,cis-hexadienedioate (R05300, EC 5.5.1.1). Catalysed by muconate cycloisomerase: AX27061_3047.
* 3-Methyl-cis,cis-hexadienedioate <=> 3-Methylmuconolactone (R09229, EC 5.5.1.1). Catalysed by muconate cycloisomerase: AX27061_3047.
* 3-Chloro-2-methyldienelactone => 3-Chloro-2-methylmaleylacetate. 3-Chloro-2-methyldienelactone + H2O <=> 3-Chloro-2-methylmaleylacetate (R09220, EC 3.1.1.45). Catalysed by carboxymethylenebutenolidase: AX27061_0604, AX27061_1696.
* 2-Chloro-5-methyl-cis-dienelactone => 2-Chloro-5-methylmaleylacetate. 2-Chloro-5-methyl-cis-dienelactone + H2O <=> 2-Chloro-5-methylmaleylacetate (R09222, EC 3.1.1.45). Catalysed by carboxymethylenebutenolidase: AX27061_0604, AX27061_1696.
